One subsystem of rk_A_aegypti (natJimenez/eukaryo_methods), a genome-scale metabolic model of an organism or community that the file does not name: 18 reactions and 134 genes.
The model file names no subsystems; reactions are grouped by the subsystem or pathway that their identifiers have in BiGG, VMH, KEGG or MetaCyc, so a group may be only a fragment of its pathway.

1. MNXR111710
   7-Dehydrocholesterol => 14alpha-Hydroxy-5beta-cholest-7-ene-3,6-dione  (system)
   Genes: XP_001652272.1 or XP_021694486.1
   KEGG R08132
   Note: Included by getKEGGModelForOrganism (using HMMs)

2. MNXR111714, EC 1.14.-.-
   14alpha-Hydroxy-5beta-cholest-7-ene-3,6-dione => 2,22-Dideoxy-3-dehydroecdysone  (system)
   Genes: XP_021693810.1
   KEGG R08136
   Note: Included by getKEGGModelForOrganism (using HMMs)

3. MNXR111716, EC 1.14.-.-
   2,22-Dideoxy-3-dehydroecdysone => 3-Dehydro-2-deoxyecdysone  (system)
   Genes: XP_001659378.1 or XP_021703205.1 or XP_001649083.3 or XP_021697602.1 or XP_001660726.1 or XP_001658065.2 or XP_021703204.1 or XP_021696975.1 or XP_021703203.1 or XP_001661673.2 or XP_021712118.1
   KEGG R08138
   Note: Included by getKEGGModelForOrganism (using HMMs)

4. MNXR111717, EC 1.14.-.-
   3-Dehydro-2-deoxyecdysone => 3-Dehydroecdysone  (system)
   Genes: XP_001661987.3
   KEGG R08139
   Note: Included by getKEGGModelForOrganism (using HMMs)

5. MNXR111711, EC 1.14.-.-
   2,22,25-Trideoxyecdysone => 2,22-Dideoxyecdysone  (system)
   Genes: XP_021693810.1
   KEGG R08133
   Note: Included by getKEGGModelForOrganism (using HMMs)

6. MNXR111712, EC 1.14.-.-
   2,22-Dideoxyecdysone => 2-Deoxyecdysone  (system)
   Genes: XP_001659378.1 or XP_021703205.1 or XP_001649083.3 or XP_021697602.1 or XP_001660726.1 or XP_001658065.2 or XP_021703204.1 or XP_021696975.1 or XP_021703203.1 or XP_001661673.2 or XP_021712118.1
   KEGG R08134
   Note: Included by getKEGGModelForOrganism (using HMMs)

7. MNXR111713, EC 1.14.-.-
   2-Deoxyecdysone => Ecdysone  (system)
   Genes: XP_001661987.3
   KEGG R08135
   Note: Included by getKEGGModelForOrganism (using HMMs)

8. Ecdysone, hydrogen-donor:oxygen oxidoreductase (20-hydroxylating), EC 1.14.99.22
   Oxygen + Reduced acceptor + Ecdysone => H2O + Acceptor + 20-Hydroxyecdysone  (system)
   Genes: XP_021712285.1 or XP_021712286.1 or XP_021712287.1 or XP_021712288.1 or XP_021705502.1 or XP_021705503.1 or XP_021705504.1 or XP_021705505.1 or XP_021705506.1 or XP_021705507.1 or XP_021705508.1
   Rhea 14024; KEGG R02374
   Note: Included by getKEGGModelForOrganism (using HMMs)

9. MNXR150145, EC 1.14.-.-
   20-Hydroxyecdysone => 20,26-Dihydroxyecdysone  (system)
   Genes: XP_001649970.1
   KEGG R08143
   Note: Included by getKEGGModelForOrganism (using HMMs)

10. farnesyl-diphosphate phosphohydrolase, EC 3.1.3.-
   2 H2O + trans,trans-Farnesyl diphosphate => 2 Orthophosphate + (2E,6E)-Farnesol  (system)
   Genes: XP_001658123.1 or XP_021698049.1 or XP_001658125.1 or XP_021698051.1 or XP_021698052.1 or XP_001658124.1 or XP_001658126.1 or XP_021713213.1 or XP_001654244.1 or XP_021698050.1 or XP_001654245.2
   KEGG R08144
   Note: Included by getKEGGModelForOrganism (using HMMs)

11. S-adenosyl-L-methionine:(2E,6E)-farnesoate O-methyltransferase, EC 2.1.1.325
   S-Adenosyl-L-methionine + Farnesoic acid => S-Adenosyl-L-homocysteine + Methyl farnesoate  (system)
   Genes: XP_001651876.1
   Rhea 43703; KEGG R08147
   Note: Included by getKEGGModelForOrganism (using HMMs)

12. methyl (2E,6E)-farnesoate,[reduced NADPH---hemoprotein reductase]:oxygen oxidoreductase, EC 1.14.14.127
   Oxygen + [Reduced NADPH---hemoprotein reductase] + Methyl farnesoate => H2O + [Oxidized NADPH---hemoprotein reductase] + Juvenile hormone III  (system)
   Genes: XP_001654598.1 or XP_021697821.1 or XP_021697822.1 or XP_001648725.1 or XP_001662278.1 or XP_001648726.1 or XP_001648727.1
   Rhea 43731; KEGG R08148
   Note: Included by getKEGGModelForOrganism (using HMMs)

13. juvenile hormone III acylhydrolase, EC 3.1.1.59
   H2O + Juvenile hormone III => Methanol + Juvenile hormone III acid  (system)
   Genes: XP_021706495.1 or XP_001656119.2 or XP_021713257.1 or XP_001663023.1 or XP_001656534.2 or XP_021712580.1 or XP_001659467.2 or XP_001656535.1 or XP_021712578.1 or XP_001656537.1 or XP_021712589.1 or XP_001656533.1 or XP_021711977.1 or XP_021712587.1 or XP_001656532.2 or XP_021711298.1 or XP_021712588.1 or XP_001650374.3 or XP_001650372.3 or XP_021698883.1 or XP_001656536.1 or XP_021712579.1 or XP_021698884.1 or XP_021698885.1 or XP_021698886.1 or XP_021698887.1 or XP_001650480.3 or XP_021695430.1 or XP_021695431.1 or XP_021695432.1 or XP_021699617.1 or XP_021698891.1 or XP_021698894.1 or XP_021698889.1 or XP_021698893.1 or XP_021698890.1 or XP_021698888.1 or XP_001654509.1 or XP_001655125.2 or XP_001650475.2 or XP_001655126.3 or XP_021700741.1 or XP_021700078.1 or XP_021700070.1 or XP_021700071.1 or XP_021700072.1 or XP_021700073.1 or XP_021700074.1 or XP_021700075.1 or XP_021700077.1 or XP_001662099.2 or XP_021699611.1 or XP_021695434.1 or XP_001655128.2 or XP_021702655.1 or XP_021695433.1 or XP_021699612.1 or XP_001651646.3 or XP_021706778.1 or XP_021709435.1 or XP_001651649.3 or XP_001651647.2 or XP_021707289.1 or XP_011493543.2 or XP_021704792.1 or XP_021704793.1 or XP_021704794.1 or XP_001651634.3 or XP_021699614.1 or XP_001648942.1 or XP_021699615.1 or XP_021699616.1 or XP_001659366.1 or XP_021709378.1 or XP_001649652.1 or XP_021709265.1 or XP_001648280.1 or XP_001647975.3 or XP_021709982.1 or XP_021697513.1 or XP_001659857.1 or XP_021709983.1
   Rhea 46915 46919; KEGG R08149
   Note: Included by getKEGGModelForOrganism (using HMMs)

14. S-adenosyl-L-methionine:juvenile hormone III acid O-methyltransferase, EC 2.1.1.325
   S-Adenosyl-L-methionine + Juvenile hormone III acid => S-Adenosyl-L-homocysteine + Juvenile hormone III  (system)
   Genes: XP_001651876.1
   Rhea 43723; KEGG R08151
   Note: Included by getKEGGModelForOrganism (using HMMs)

15. MNXR111731
   H2O + Juvenile hormone III => (10S)-Juvenile hormone III diol  (system)
   Genes: XP_001661591.1 or XP_001661590.1
   KEGG R08153
   Note: Included by getKEGGModelForOrganism (using HMMs)

16. MNXR111728, EC 3.1.1.59
   H2O + (10S)-Juvenile hormone III diol => Methanol + (10S)-Juvenile hormone III acid diol  (system)
   Genes: XP_021706495.1 or XP_001656119.2 or XP_021713257.1 or XP_001663023.1 or XP_001656534.2 or XP_021712580.1 or XP_001659467.2 or XP_001656535.1 or XP_021712578.1 or XP_001656537.1 or XP_021712589.1 or XP_001656533.1 or XP_021711977.1 or XP_021712587.1 or XP_001656532.2 or XP_021711298.1 or XP_021712588.1 or XP_001650374.3 or XP_001650372.3 or XP_021698883.1 or XP_001656536.1 or XP_021712579.1 or XP_021698884.1 or XP_021698885.1 or XP_021698886.1 or XP_021698887.1 or XP_001650480.3 or XP_021695430.1 or XP_021695431.1 or XP_021695432.1 or XP_021699617.1 or XP_021698891.1 or XP_021698894.1 or XP_021698889.1 or XP_021698893.1 or XP_021698890.1 or XP_021698888.1 or XP_001654509.1 or XP_001655125.2 or XP_001650475.2 or XP_001655126.3 or XP_021700741.1 or XP_021700078.1 or XP_021700070.1 or XP_021700071.1 or XP_021700072.1 or XP_021700073.1 or XP_021700074.1 or XP_021700075.1 or XP_021700077.1 or XP_001662099.2 or XP_021699611.1 or XP_021695434.1 or XP_001655128.2 or XP_021702655.1 or XP_021695433.1 or XP_021699612.1 or XP_001651646.3 or XP_021706778.1 or XP_021709435.1 or XP_001651649.3 or XP_001651647.2 or XP_021707289.1 or XP_011493543.2 or XP_021704792.1 or XP_021704793.1 or XP_021704794.1 or XP_001651634.3 or XP_021699614.1 or XP_001648942.1 or XP_021699615.1 or XP_021699616.1 or XP_001659366.1 or XP_021709378.1 or XP_001649652.1 or XP_021709265.1 or XP_001648280.1 or XP_001647975.3 or XP_021709982.1 or XP_021697513.1 or XP_001659857.1 or XP_021709983.1
   KEGG R08150
   Note: Included by getKEGGModelForOrganism (using HMMs)

17. MNXR111732
   ATP + (10S)-Juvenile hormone III diol => ADP + (10S)-Juvenile hormone III diol phosphate  (system)
   Genes: XP_021709949.1 or XP_021709959.1 or XP_021709968.1 or XP_001654907.2
   KEGG R08154
   Note: Included by getKEGGModelForOrganism (using HMMs)

18. MNXR111730
   H2O + Juvenile hormone III acid => (10S)-Juvenile hormone III acid diol  (system)
   Genes: XP_001661591.1 or XP_001661590.1
   KEGG R08152
   Note: Included by getKEGGModelForOrganism (using HMMs)

Genes: XP_021712285.1, XP_021712286.1, XP_021712287.1, XP_021712288.1, XP_021705502.1, XP_021705503.1, XP_021705504.1, XP_021705505.1, XP_021705506.1, XP_021705507.1, XP_021705508.1, XP_001652272.1, XP_021694486.1, XP_021693810.1, XP_001659378.1, XP_021703205.1, XP_001649083.3, XP_021697602.1, XP_001660726.1, XP_001658065.2, XP_021703204.1, XP_021696975.1, XP_021703203.1, XP_001661673.2, XP_021712118.1, XP_001661987.3, XP_001649970.1, XP_001658123.1, XP_021698049.1, XP_001658125.1, XP_021698051.1, XP_021698052.1, XP_001658124.1, XP_001658126.1, XP_021713213.1, XP_001654244.1, XP_021698050.1, XP_001654245.2, XP_001651876.1, XP_001654598.1, XP_021697821.1, XP_021697822.1, XP_001648725.1, XP_001662278.1, XP_001648726.1, XP_001648727.1, XP_021706495.1, XP_001656119.2, XP_021713257.1, XP_001663023.1, XP_001656534.2, XP_021712580.1, XP_001659467.2, XP_001656535.1, XP_021712578.1, XP_001656537.1, XP_021712589.1, XP_001656533.1, XP_021711977.1, XP_021712587.1, XP_001656532.2, XP_021711298.1, XP_021712588.1, XP_001650374.3, XP_001650372.3, XP_021698883.1, XP_001656536.1, XP_021712579.1, XP_021698884.1, XP_021698885.1, XP_021698886.1, XP_021698887.1, XP_001650480.3, XP_021695430.1, XP_021695431.1, XP_021695432.1, XP_021699617.1, XP_021698891.1, XP_021698894.1, XP_021698889.1, XP_021698893.1, XP_021698890.1, XP_021698888.1, XP_001654509.1, XP_001655125.2, XP_001650475.2, XP_001655126.3, XP_021700741.1, XP_021700078.1, XP_021700070.1, XP_021700071.1, XP_021700072.1, XP_021700073.1, XP_021700074.1, XP_021700075.1, XP_021700077.1, XP_001662099.2, XP_021699611.1, XP_021695434.1, XP_001655128.2, XP_021702655.1, XP_021695433.1, XP_021699612.1, XP_001651646.3, XP_021706778.1, XP_021709435.1, XP_001651649.3, XP_001651647.2, XP_021707289.1, XP_011493543.2, XP_021704792.1, XP_021704793.1, XP_021704794.1, XP_001651634.3, XP_021699614.1, XP_001648942.1, XP_021699615.1, XP_021699616.1, XP_001659366.1, XP_021709378.1, XP_001649652.1, XP_021709265.1, XP_001648280.1, XP_001647975.3, XP_021709982.1, XP_021697513.1, XP_001659857.1, XP_021709983.1, XP_001661591.1, XP_001661590.1, XP_021709949.1, XP_021709959.1, XP_021709968.1, XP_001654907.2

Subsystem: Insect hormone biosynthesis